One subsystem of AGORA2 Streptococcus mutans TCI 153, a genome-scale metabolic model of Streptococcus mutans TCI 153, version 2.01: 4 reactions and 8 genes.

- CDP-3,6-dideoxy-D-glucose ⇌ CDP-3,6-dideoxy-D-mannose in the cytosol. CDP-3,6-dideoxy-D-glucose 2-epimerase, encoded by wecB or K7M_RS0106495.
- dTTP + D-Glucose 1-phosphate + H+ → dTDP-glucose(2-) + Diphosphate in the cytosol. Glucose-1-Phosphate Thymidylyltransferase (EC 2.7.7.24), encoded by rfbA or K7M_RS0106595.
- dTDP-glucose(2-) → dTDP-4-dehydro-6-deoxy-alpha-D-glucose(2-) + H2O in the cytosol. DTDPglucose 4, 6-Dehydratase (EC 4.2.1.46), encoded by WP_002263087.1 or K7M_RS0106580.
- ATP + alpha-D-Ribose 5-phosphate ⇌ ADP + H+ + D-Ribose 1,5-bisphosphate in the cytosol. ATP:D-ribose-5-phosphate 1-phosphotransferase, encoded by K7M_RS0104920 or WP_002262254.1.

Genes: wecB, K7M_RS0106495, rfbA, K7M_RS0106595, K7M_RS0104920, WP_002262254.1, WP_002263087.1, K7M_RS0106580

Subsystem: Nucleotide sugar metabolism